AGORA2 Mycoplasma hyopneumoniae J, a genome-scale metabolic model of Mycoplasma hyopneumoniae J: subsystems with one or two reactions
Reactions are grouped by the subsystem they have in other AGORA2 strains.

Arginine and proline metabolism
1. N-acetylornithine carbamoyltransferase, EC 2.1.3.9
   N(2)-acetyl-L-ornithine + Carbamoyl phosphate → N-Acetyl-L-citrulline + hydrogenphosphate  (cytoplasm)
   Genes: MHJ_RS02280 or MHJ_RS02280
2. methylthioadenosine nucleosidase, EC 3.2.2.16
   5-Methylthioadenosine + Water → 5-Methylthio-D-ribose + Adenine  (cytoplasm)
   Genes: MHJ_RS02525 and MHJ_RS02525

Ubiquinone and other terpenoid-quinone biosynthesis
1. S-adenosylmethione:2-demthylmenaquinone methyltransferase (menaquinone 8)
   2-Demethylmenaquinone 8 + S-Adenosyl-L-methionine ⇌ S-Adenosyl-L-homocysteine + proton + Menaquinone 8  (cytoplasm)

Glutathione metabolism
1. Alanyl Aminopeptidase (Cys-Gly), EC 3.4.11.1, 3.4.11.2, 3.4.11.23, 3.4.13.-, 3.4.13.18
   L-cysteinylglycine + Water → L-cysteine + Glycine  (cytoplasm)
   Genes: map or MHJ_RS02470 or MHJ_RS03490
2. glutathione disulfide reductase, EC 1.8.1.7
   2 Reduced glutathione + Nicotinamide adenine dinucleotide phosphate ⇌ Oxidized glutathione + proton + Nicotinamide adenine dinucleotide phosphate - reduced  (cytoplasm)

Pyrimidine synthesis
1. CTP Synthase (Glutamine), EC 6.3.4.2
   ATP + L-glutamine + Water + UTP → ADP + CTP + L-glutamate + 2 proton + hydrogenphosphate  (cytoplasm)
   Genes: 262719.5.294_19.peg
2. yUMP synthetase, EC 4.2.1.70
   alpha-D-Ribose 5-phosphate + uracil ⇌ Water + Pseudouridine 5-phosphate  (cytoplasm)
   Genes: (truB and unknown genes and MHJ_RS00075 and unknown gene and MHJ_RS02425 and MHJ_RS00900 and unknown gene)

Drug metabolism
1. Cytidine Deaminase (Gemcitabine)
   Gemcitabine + Water + proton → 2,2-Difluorodeoxyuridine + Ammonium  (cytoplasm)
   Genes: 262719.5.164.peg

Vitamin B6 metabolism
1. Erythrose 4-phosphate dehydrogenase, EC 1.2.1.72
   D-Erythrose 4-phosphate + Water + Nicotinamide adenine dinucleotide ⇌ 4-Phospho-D-erythronate + 2 proton + Nicotinamide adenine dinucleotide - reduced  (cytoplasm)
   Genes: 262719.5.32.peg
2. Pyridoxine biosynthesis glutamine amidotransferase, EC 2.4.2.-
   Glyceraldehyde 3-phosphate + L-glutamine + D-ribulose 5-phosphate(2-) → L-glutamate + 3 Water + proton + hydrogenphosphate + Pyridoxal 5-phosphate  (cytoplasm)

Fatty acid oxidation
1. fatty-acyl-ACP hydrolase, reversed, EC 3.1.4.14
   acyl carrier protein + proton + octadecanoate (n-C18:0) → Water + Octadecanoyl-ACP (n-C18:0ACP)  (cytoplasm)
2. Palmitoyl-CoA:retinol O-acyltransferase
   O2 + Palmitoyl-CoA (n-C16:0CoA) + All-trans-Retinol → Retinyl Palmitate + Coenzyme A + Water  (cytoplasm)
   Genes: MHJ_RS02700 or MHJ_RS02700

Glutamate metabolism
1. ATP:L-glutamate 1-phosphotransferase
   ATP + L-glutamate + proton ⇌ ADP + L-Glutamyl 1-phosphate  (cytoplasm)
   Genes: MHJ_RS02605 or MHJ_RS02605

Urea cycle
1. L-Glutamate 5-Semialdehyde Dehydratase (Spontaneous)
   L-Glutamate 5-semialdehyde → 1-Pyrroline-5-carboxylate + Water + proton  (cytoplasm)

Glycine, serine, alanine, and threonine metabolism
1. glycine-cleavage complex, EC 1.8.1.4
   Dihydrolipolprotein + Nicotinamide adenine dinucleotide → proton + Lipoylprotein + Nicotinamide adenine dinucleotide - reduced  (cytoplasm)
   Genes: MHJ_RS03025 or lpdA or MHJ_RS03010
2. Glycine Hydroxymethyltransferase, Reversible, EC 2.1.2.1
   L-serine + 5,6,7,8-Tetrahydrofolate ⇌ Glycine + Water + 5,10-Methylenetetrahydrofolate  (cytoplasm)
   Genes: 262719.5.236.peg

Ascorbate and aldarate metabolism
1. glucarate dehydratase, EC 4.2.1.40
   D-glucarate(2-) → 5-Dehydro-4-deoxy-D-glucarate + Water  (cytoplasm)
   Genes: iolE
2. D-glucarate hydro-lyase, EC 4.2.1.40
   D-glucarate(2-) → 2-Dehydro-3-deoxy-D-glucarate + Water  (cytoplasm)
   Genes: iolE

tRNA Charging
1. Glutamyl-tRNA synthetase, EC 6.1.1.17
   ATP + L-glutamate + tRNA (Glu) → AMP + L-Glutamyl-tRNA(Glu) + Diphosphate  (cytoplasm)
   Genes: gltX

Lipopolysaccharide biosynthesis
1. 3-deoxy-manno-octulosonate cytidylyltransferase, EC 2.7.7.38
   CTP + 3-Deoxy-D-manno-2-octulosonate → CMP-3-deoxy-D-manno-octulosonate + Diphosphate  (cytoplasm)
   Genes: MHJ_RS02835 or MHJ_RS02835

Xenobiotics metabolism
1. ATP:5-methyldeoxycytidine-5-phosphate phosphotransferase
   ATP + Deoxy-5-methylcytidylate ⇌ 5-Methyldeoxycytidine diphosphate + ADP  (cytoplasm)
   Genes: pyrH

Primary amine metabolism
1. N-Methyl-2-oxoglutaramate methylamidohydrolase
   Water + N-Methyl-2-oxoglutaramate ⇌ 2-Oxoglutarate + methylammonium  (cytoplasm)
   Genes: MHJ_RS00120

Beta-alanine metabolism
1. N-Acetyl-beta-alanine amidohydrolase
   Water + N-Acetyl-beta-alanine ⇌ Acetate + beta-alanine  (cytoplasm)
   Genes: MHJ_RS03030 or MHJ_RS03030

Histone phosphorylation
1. ATP:protein-L-histidine N(pi)-phosphotransferase
   ATP + Protein histidine → ADP + proton + Protein N-pros-phosphohistidine  (cytoplasm)
   Genes: MHJ_RS02695 or MHJ_RS02695

CoA catabolism
1. Pantothenate amidohydrolase
   Water + (R)-Pantothenate ⇌ beta-alanine + (R)-Pantoate  (cytoplasm)

Oxidative phosphorylation
1. Inorganic Diphosphatase, EC 3.6.1.1
   Water + Diphosphate → proton + 2 hydrogenphosphate  (cytoplasm)
   Genes: MHJ_RS03210 or MHJ_RS03210

Nucleotide sugar metabolism
1. ATP:D-ribose-5-phosphate 1-phosphotransferase
   ATP + alpha-D-Ribose 5-phosphate ⇌ ADP + proton + D-Ribose 1,5-bisphosphate  (cytoplasm)
   Genes: MHJ_RS03235 or MHJ_RS03235

Lipoate metabolism
1. RE1944, EC 2.3.1.65
   ATP + Lipoate ⇌ lipoyl-AMP(1-) + Diphosphate  (cytoplasm)
   Genes: MHJ_RS01335 or MHJ_RS01635

ROS detoxification
1. hydrogen peroxide reductase (thioredoxin), EC 1.11.1.7
   Hydrogen peroxide + Reduced thioredoxin → 2 Water + Oxidized thioredoxin  (cytoplasm)
   Genes: MHJ_RS02045

Sulfur metabolism
1. Thioredoxin reductase (EC 1.8.1.9)
   proton + Nicotinamide adenine dinucleotide phosphate - reduced + Oxidized thioredoxin ⇌ Nicotinamide adenine dinucleotide phosphate + Reduced thioredoxin  (cytoplasm)
   Genes: MHJ_RS00545 or MHJ_RS00545

Miscellaneous
1. Fe (II):Oxygen Oxidoreductase, EC 1.16.3.1
   4 Fe2+ + 4 proton + O2 ⇌ 4 Fe3+ + 2 Water  (extracellular)